# Inositol phosphate metabolism - Enterobacter sp. Crenshaw
KEGG pathway entc00562
Organism: Enterobacter sp. Crenshaw (Prokaryotes > Bacteria > Enterobacteria > Enterobacter)
Genes are placed on KEGG's reference pathway by orthology. The organism may not use every step.
Only part of this genome's gene assignments is listed here.
Class: Metabolism > Carbohydrate metabolism

[Reactions]
- 1D-myo-Inositol 3-phosphate => myo-Inositol. 1D-myo-Inositol 3-phosphate + H2O <=> myo-Inositol + Orthophosphate (R01187, EC 3.1.3.25). Catalysed by myo-inositol-1(or 4)-monophosphatase: suhB (NWV12_16460).
- Inositol 1-phosphate => myo-Inositol. Inositol 1-phosphate + H2O <=> myo-Inositol + Orthophosphate (R01185, EC 3.1.3.25). Catalysed by myo-inositol-1(or 4)-monophosphatase: suhB.
- myo-Inositol <=> 2,4,6/3,5-Pentahydroxycyclohexanone. myo-Inositol + NAD+ <=> 2,4,6/3,5-Pentahydroxycyclohexanone + NADH + H+ (R01183, EC 1.1.1.18). Catalysed by myo-inositol 2-dehydrogenase / D-chiro-inositol 1-dehydrogenase: iolG (NWV12_16280).
- 2-Deoxy-5-keto-D-gluconic acid => 2-Deoxy-5-keto-D-gluconic acid 6-phosphate. 2-Deoxy-5-keto-D-gluconic acid + ATP <=> 2-Deoxy-5-keto-D-gluconic acid 6-phosphate + ADP (R05661, EC 2.7.1.92). Catalysed by 5-dehydro-2-deoxygluconokinase: iolC (NWV12_16255).
- Glycerone phosphate => D-Glyceraldehyde 3-phosphate. D-Glyceraldehyde 3-phosphate <=> Glycerone phosphate (R01015, EC 5.3.1.1). Catalysed by triosephosphate isomerase (TIM): tpiA (NWV12_21555).
- myo-Inositol 4-phosphate => myo-Inositol. myo-Inositol 4-phosphate + H2O <=> myo-Inositol + Orthophosphate (R01186, EC 3.1.3.25). Catalysed by myo-inositol-1(or 4)-monophosphatase: suhB.
- 1D-chiro-Inositol <=> 1-Keto-D-chiro-inositol. 1D-chiro-Inositol + NAD+ <=> 1-Keto-D-chiro-inositol + NADH + H+ (R09951, EC 1.1.1.369). Catalysed by myo-inositol 2-dehydrogenase / D-chiro-inositol 1-dehydrogenase: iolG.
